Riboflavin metabolism in Lentilactobacillus parabuchneri DSM 5707 = NBRC 107865
Subsystem of Lactobacillus parabuchneri DSM 5707 = NBRC 107865 (Tjmoutinho/Lactobacillus), a genome-scale metabolic model of Lentilactobacillus parabuchneri DSM 5707 = NBRC 107865. It holds 8 reactions and 6 genes.
The model file names no subsystems; reactions are grouped by the subsystem or pathway that their identifiers have in BiGG, VMH, KEGG or MetaCyc, so a group may be only a fragment of its pathway.

reaction | equation | compartment | EC | gene rule | PMID
D-ribulose 5-phosphate formate-lyase (L-3,4-dihydroxybutan-2-one 4-phosphate-forming) | D-Ribulose5-phosphate → Formate + H+ + 3-4-dihydroxy-2-butanone4-phosphate | cytosol | 4.1.99.12 | 1423784_._5_._peg_._243 and 1423784_._5_._peg_._243 | -
5-amino-6-(D-ribitylamino)uracil butanedionetransferase | 4--1-D-Ribitylamino-5-aminouracil + 3-4-dihydroxy-2-butanone4-phosphate ⇌ 2 H2O + Phosphate + H+ + 6-7-Dimethyl-8--1-D-ribityllumazine | cytosol | 2.5.1.78 | 1423784_._5_._peg_._242 | -
6,7-Dimethyl-8-(1-D-ribityl)lumazine:6,7-dimethyl-8-(1-D-ribityl)lumazine 2,3-butanediyltransferase | H+ + 2 6-7-Dimethyl-8--1-D-ribityllumazine → Riboflavin + 4--1-D-Ribitylamino-5-aminouracil | cytosol | 2.5.1.9 | 1423784_._5_._peg_._244 | -
ATP:riboflavin 5'-phosphotransferase | ATP + Riboflavin ⇌ ADP + FMN + H+ | cytosol | 2.7.1.26 | 1423784_._5_._peg_._86 and 1423784_._5_._peg_._86 | -
ATP:FMN adenylyltransferase | ATP + FMN → PPi + FAD | cytosol | 2.7.7.2 | 1423784_._5_._peg_._86 and 1423784_._5_._peg_._86 | -
GTP 7,8-8,9-dihydrolase (diphosphate-forming) | 3 H2O + GTP → PPi + Formate + 3 H+ + 2,5-Diamino-6-(5'-phosphoribosylamino)-4-pyrimidineone | cytosol | 3.5.4.25 | 1423784_._5_._peg_._243 | -
2,5-Diamino-6-hydroxy-4-(5-phosphoribosylamino)-pyrimidine 2-aminohydrolase | H2O + H+ + 2,5-Diamino-6-(5'-phosphoribosylamino)-4-pyrimidineone → NH3 + 5-Amino-6--5-phosphoribosylaminouracil | cytosol | 3.5.4.26 | (1423784_._5_._peg_._245 and 1423784_._5_._peg_._245) or 1423784_._5_._peg_._2259 | -
5-amino-6-(5-phosphoribitylamino)uracil:NADP+ 1'-oxidoreductase | NADP + 5-Amino-6--5-phosphoribitylaminouracil ⇌ NADPH + H+ + 5-Amino-6--5-phosphoribosylaminouracil | cytosol | 1.1.1.193 | 1423784_._5_._peg_._245 or 1423784_._5_._peg_._245 | -

Genes: 1423784_._5_._peg_._243, 1423784_._5_._peg_._86, 1423784_._5_._peg_._242, 1423784_._5_._peg_._244, 1423784_._5_._peg_._245, 1423784_._5_._peg_._2259